CDP-6-deoxy-D-gulose biosynthesis in an organism or community that the file does not name
Subsystem of filtered-Reactions.tbl (DriesClose/Validation-PaRMMoSaHN), a genome-scale metabolic model of an organism or community that the file does not name. It holds 7 reactions and 4 genes.

- Glucose-1-phosphate + CTP <=> PPi + CDP-glucose in the cytosol. CTP:alpha-D-glucose-1-phosphate cytidylyltransferase (EC 2.7.7.33), encoded by NOEMGP_16890. KEGG R00956; MetaNetX MNXR99842.
- CDP-glucose => H2O + CDP-4-dehydro-6-deoxy-D-glucose in the cytosol. CDPglucose 4,6-hydro-lyase (EC 4.2.1.45), encoded by NOEMGP_16895. KEGG R02426; MetaNetX MNXR96556.
- Glucose-1-phosphate <=> D-glucose-6-phosphate in the cytosol. alpha-D-Glucose 1-phosphate 1,6-phosphomutase (EC 5.4.2.2, 2.7.5.1), encoded by NOEMGP_10765. KEGG R08639; MetaNetX MNXR102548.
- Ribose 1-phosphate <=> ribose-5-phosphate in the cytosol. D-Ribose 1,5-phosphomutase (EC 5.4.2.7, 2.7.5.6), encoded by NOEMGP_05600 or NOEMGP_10765. MetaNetX MNXR106810.
- alpha-D-Hexose 1-phosphate <=> alpha-D-Hexose 6-phosphate in the cytosol. alpha-D-Hexose 1-phosphate 1,6-phosphomutase (EC 5.4.2.2, 2.7.5.1), encoded by NOEMGP_10765. KEGG R03319; MetaNetX MNXR108091.
- Glucose-1-phosphate <=> beta-D-Glucose 6-phosphate in the cytosol. alpha-D-glucose 1,6-phosphomutase (EC 5.4.2.2, 2.7.5.1), encoded by NOEMGP_10765.
- Ribose 1-phosphate <=> alpha-D-Ribose 5-phosphate in the cytosol. D-Ribose 1,5-phosphomutase (EC 5.4.2.7, 2.7.5.6), encoded by NOEMGP_05600 or NOEMGP_10765.